# Base excision repair - Klebsiella pneumoniae 34618
KEGG pathway kpnu03410
Organism: Klebsiella pneumoniae 34618 (Prokaryotes > Bacteria > Enterobacteria > Klebsiella)
Derived from the reference map by orthology, which does not show that the pathway is active here.
Class: Genetic Information Processing > Replication and repair

Base excision repair (BER) is the predominant DNA damage repair pathway for the processing of small base lesions, derived from oxidation and alkylation damages. BER is normally defined as DNA repair initiated by lesion-specific DNA glycosylases and completed by either of the two sub-pathways: short-patch BER where only one nucleotide is replaced and long-patch BER where 2-13 nucleotides are replaced. Each sub-pathway of BER relies on the formation of protein complexes that assemble at the site of the DNA lesion and facilitate repair in a coordinated fashion. This process of complex formation appears to provide an increase in specificity and efficiency to the BER pathway, thereby facilitating the maintenance of genome integrity by preventing the accumulation of highly toxic repair intermediates.

Genes:
- LI86_11525: endonuclease III [K10773; EC 3.2.2.-, 4.2.99.18]
- LI86_06520: uracil-DNA glycosylase [K03648; EC 3.2.2.27]
- LI86_04110: adenine glycosylase [K03575; EC 3.2.2.31]
- LI86_00685: formamidopyrimidine-DNA glycosylase [K10563; EC 3.2.2.23, 4.2.99.18]
- LI86_18445: endonuclease VIII [K05522; EC 3.2.2.-, 4.2.99.18]
- LI86_08490: 3-methyladenine DNA glycosylase [K01247; EC 3.2.2.21]
- LI86_01045: 3-methyladenine DNA glycosylase [K01246; EC 3.2.2.20]
- LI86_03385: formamidopyrimidine-DNA glycosylase [K03649; EC 3.2.2.28]
- LI86_15915: hypothetical protein [K01142; EC 3.1.11.2]
- LI86_08105: endonuclease IV [K01151; EC 3.1.21.2]
- LI86_26445: DNA polymerase I [K02335; EC 2.7.7.7]
- LI86_04490: ssDNA exonuclease RecJ [K07462; EC 3.1.-.-]
- ligB (LI86_00590): NAD-dependent DNA ligase LigB [K01972; EC 6.5.1.2]
- ligA (LI86_07265): NAD-dependent DNA ligase LigA [K01972; EC 6.5.1.2]
